One subsystem of M11_S154.asm1 (Gibbons-Lab/2023_cdiff_venturelli), a genome-scale metabolic model of an organism or community that the file does not name: 6 reactions and 7 genes.
The model file names no subsystems; reactions are grouped by the subsystem or pathway that their identifiers have in BiGG, VMH, KEGG or MetaCyc, so a group may be only a fragment of its pathway.

reaction | equation | compartment | EC | gene rule | PMID
Prephenate transaminase | L-Glutamate + H+ + Prephenate <=> L-Arogenate + 2-Oxoglutarate | cytosol | - | - | -
ARNO | L-Arogenate + NAD+ => CO2 + H+ + NADH + L-Tyrosine | cytosol | - | M11_S154_k141_44_19 | -
L-Arogenate hydro-lyase | L-Arogenate => CO2 + H2O + L-Phenylalanine | cytosol | 4.2.1.51, 4.2.1.91 | M11_S154_k141_44_16 | -
C4HP | 3-(4-Hydroxyphenyl)pyruvate + H+ <=> 4-Hydroxyphenylacetaldehyde + CO2 | cytosol | - | M11_S154_k141_71_6 | -
HPH4CL | 4-Hydroxyphenylacetate + H+ => CO2 + 4-methylphenol | cytosol | - | M11_S154_k141_101_50 and M11_S154_k141_101_51 and M11_S154_k141_101_52 | -
SKDH_1 | 3-Dehydroshikimate + H+ + NADH => NAD+ + Shikimate | cytosol | - | M11_S154_k141_99_159 | -

Genes: M11_S154_k141_44_19, M11_S154_k141_44_16, M11_S154_k141_71_6, M11_S154_k141_101_50, M11_S154_k141_101_51, M11_S154_k141_101_52, M11_S154_k141_99_159

Subsystem: Phenylalanine, tyrosine and tryptophan biosynthesis